inosine-5'-phosphate biosynthesis I in Ligilactobacillus salivarius UCC118
Subsystem of Generated by homology with MetaCyc database (JunGeng/Microbiota-D3), a genome-scale metabolic model of Ligilactobacillus salivarius UCC118. It holds 5 reactions and 4 genes.

- IMP + H2O <-> 5-formamido-1-(5-phospho-D-ribosyl)-imidazole-4-carboxamide in the system. inosine monophosphate cyclohydrolase;IMP cyclohydrolase (EC 3.5.4.10), encoded by YP_535563.1. Rhea 18448; KEGG R01127.
- 5-amino-1-(5-phospho-D-ribosyl)imidazole-4-carboxamide + FORMYL-THF-GLU-N <-> 5-formamido-1-(5-phospho-D-ribosyl)-imidazole-4-carboxamide + H4PteGlun in the system. phosphoribosylaminoimidazolecarboxamide formyltransferase;AICAR transformylase;aminoimidazole carboxamide ribonucleotide formyltransferase (EC 2.1.2.3), encoded by YP_535563.1. Rhea 22195; KEGG R04560.
- N5-carboxyaminoimidazole ribonucleotide -> 5-amino-1-(5-phospho-D-ribosyl)imidazole-4-carboxylate in the system. N5-carboxyaminoimidazole ribonucleotide mutase (EC 5.4.99.18), encoded by YP_535407.1. PMID 8117684. Rhea 13194; KEGG R07405.
- ATP + L-aspartate + 5-amino-1-(5-phospho-D-ribosyl)imidazole-4-carboxylate -> ADP + 5'-phosphoribosyl-4-(N-succinocarboxamide)-5-aminoimidazole + H+ + phosphate in the system. phosphoribosylaminoimidazole-succinocarboxamide synthase;phosphoribosylamidoimidazole-succinocarboxamide synthetase (EC 6.3.2.6), encoded by YP_535556.1. Rhea 22628; KEGG R04591.
- 5'-phosphoribosyl-4-(N-succinocarboxamide)-5-aminoimidazole <-> 5-amino-1-(5-phospho-D-ribosyl)imidazole-4-carboxamide + fumarate in the system. adenylosuccinate lyase;SAICAR lyase;5'-phosphoribosyl-4-(N-succinocarboxamide)-5-aminoimidazole lyase (EC 4.3.2.2), encoded by YP_535409.1. Rhea 23923; KEGG R04559.